Aminoacyl-tRNA biosynthesis - Mycobacterium tuberculosis variant microti
KEGG pathway mmic00970
Organism: Mycobacterium tuberculosis variant microti (Prokaryotes > Bacteria > Actinomycetota > Mycobacterium)
Genes are placed on KEGG's reference pathway by orthology. The organism may not use every step.
Class: Genetic Information Processing > Translation

[Reactions]
* L-Asparaginyl-tRNA(Asn) => L-Aspartyl-tRNA(Asn). L-Asparaginyl-tRNA(Asn) + L-Glutamate + Orthophosphate + ADP <=> L-Aspartyl-tRNA(Asn) + L-Glutamine + ATP + H2O (R04212, EC 6.3.5.6). Catalysed by aspartyl-tRNA(Asn)/glutamyl-tRNA(Gln) amidotransferase subunit A: RN08_3323; aspartyl-tRNA(Asn)/glutamyl-tRNA(Gln) amidotransferase subunit B: RN08_3321; aspartyl-tRNA(Asn)/glutamyl-tRNA(Gln) amidotransferase subunit C: RN08_3324.
* Glutaminyl-tRNA => L-Glutamyl-tRNA(Gln). Glutaminyl-tRNA + L-Glutamate + Orthophosphate + ADP <=> L-Glutamyl-tRNA(Gln) + L-Glutamine + ATP + H2O (R03905, EC 6.3.5.7). Catalysed by aspartyl-tRNA(Asn)/glutamyl-tRNA(Gln) amidotransferase subunit A: RN08_3323; aspartyl-tRNA(Asn)/glutamyl-tRNA(Gln) amidotransferase subunit B: RN08_3321; aspartyl-tRNA(Asn)/glutamyl-tRNA(Gln) amidotransferase subunit C: RN08_3324.
* L-Glutamate => L-Glutamyl-tRNA(Glu). tRNA(Glu) + L-Glutamate + ATP <=> L-Glutamyl-tRNA(Glu) + Diphosphate + AMP (R05578, EC 6.1.1.17). Catalysed by glutamyl-tRNA synthetase: RN08_3301.

[Other genes on the map]
* RN08_tRNA02: tRNA-Ala [K14218]
* RN08_tRNA11: tRNA-Ala [K14218]
* RN08_tRNA31: tRNA-Ala [K14218]
* RN08_tRNA17: tRNA-Arg [K14219]
* RN08_tRNA27: tRNA-Arg [K14219]
* RN08_tRNA40: tRNA-Arg [K14219]
* RN08_tRNA42: tRNA-Arg [K14219]
* RN08_tRNA36: tRNA-Asn [K14220]
* RN08_tRNA09: tRNA-Asp [K14221]
* RN08_tRNA21: tRNA-Cys [K14222]
* RN08_tRNA32: tRNA-Gln [K14223]
* RN08_tRNA41: tRNA-Gln [K14223]
* RN08_tRNA08: tRNA-Glu [K14224]
* RN08_tRNA33: tRNA-Glu [K14224]
* RN08_tRNA16: tRNA-Gly [K14225]
* RN08_tRNA20: tRNA-Gly [K14225]
* RN08_tRNA45: tRNA-Gly [K14225]
* RN08_tRNA18: tRNA-His [K14226]
* RN08_tRNA01: tRNA-Ile [K14227]
* RN08_tRNA03: tRNA-Leu [K14228]
* RN08_tRNA12: tRNA-Leu [K14228]
* RN08_tRNA13: tRNA-Leu [K14228]
* RN08_tRNA15: tRNA-Leu [K14228]
* RN08_tRNA39: tRNA-Leu [K14228]
* RN08_tRNA19: tRNA-Lys [K14229]
* RN08_tRNA43: tRNA-Lys [K14229]
* RN08_tRNA06: tRNA-Met [K14230]
* RN08_tRNA30: tRNA-Met [K14230]
* RN08_tRNA37: tRNA-Met [K14230]
* RN08_tRNA10: tRNA-Phe [K14231]
* RN08_tRNA14: tRNA-Pro [K14232]
* RN08_tRNA23: tRNA-Pro [K14232]
* RN08_tRNA35: tRNA-Pro [K14232]
* RN08_tRNA24: tRNA-Ser [K14233]
* RN08_tRNA25: tRNA-Ser [K14233]
* RN08_tRNA26: tRNA-Ser [K14233]
* RN08_tRNA28: tRNA-Ser [K14233]
* RN08_tRNA05: tRNA-Thr [K14234]
* RN08_tRNA29: tRNA-Thr [K14234]
* RN08_tRNA44: tRNA-Thr [K14234]
* RN08_tRNA07: tRNA-Trp [K14235]
* RN08_tRNA04: tRNA-Tyr [K14236]
* RN08_tRNA22: tRNA-Val [K14237]
* RN08_tRNA34: tRNA-Val [K14237]
* RN08_tRNA38: tRNA-Val [K14237]
